Cardiolipin Biosynthesis CL(i-12:0/i-21:0/18:2(9Z,11Z)/i-21:0) (SMP0053986, PW054894)

Organism: Homo sapiens
Category: Disease

Summary
Cardiolipin (CL) is an important component of the inner mitochondrial membrane where it constitutes about 20% of the total lipid composition. It is essential for the optimal function of numerous enzymes that are involved in mitochondrial energy metabolism. (Wikipedia) Cardiolipin biosynthesis occurs mainly in the mitochondria, but there also exists an alternative synthesis route for CDP-diacylglycerol that takes place in the endoplasmic reticulum. This second route may supplement this pathway. All membrane-localized enzymes are coloured dark green in the image. First, dihydroxyacetone phosphate (or glycerone phosphate) from glycolysis is used by the cytosolic enzyme glycerol-3-phosphate dehydrogenase [NAD(+)] to synthesize sn-glycerol 3-phosphate. Second, the mitochondrial outer membrane enzyme glycerol-3-phosphate acyltransferase esterifies an acyl-group to the sn-1 position of sn-glycerol 3-phosphate to form 1-acyl-sn-glycerol 3-phosphate (lysophosphatidic acid or LPA). Third, the enzyme 1-acyl-sn-glycerol-3-phosphate acyltransferase converts LPA into phosphatidic acid (PA or 1,2-diacyl-sn-glycerol 3-phosphate) by esterifying an acyl-group to the sn-2 position of the glycerol backbone. PA is then transferred to the inner mitochondrial membrane to continue cardiolipin synthesis. Fourth, magnesium-dependent phosphatidate cytidylyltransferase catalyzes the conversion of PA into CDP-diacylglycerol. Fifth, CDP-diacylglycerol--glycerol-3-phosphate 3-phosphatidyltransferase synthesizes phosphatidylglycerophosphate (PGP). Sixth, phosphatidylglycerophosphatase and protein-tyrosine phosphatase dephosphorylates PGP to form phosphatidylglycerol (PG). Last, cardiolipin synthase catalyzes the synthesis of cardiolipin by transferring a phosphatidyl group from a second CDP-diacylglycerol to PG. It requires a divalent metal cation cofactor. Newly synthesized cardiolipins undergo remodeling, a process carried out by the enzyme tafazzin. A mutated tafazzin gene disrupts this post-synthetic remodeling and causes Barth syndrome (BTHS), an X-linked human disease (PMID: 16973164). BTHS patients seem to lack acyl specificity and consequently, many potential cardiolipin species can exist (PMID: 16226238).

Steps
1. NADH + Dihydroxyacetone phosphate + Hydrogen Ion => NAD + Glycerol 3-phosphate; catalyst: Glycerol-3-phosphate dehydrogenase [NAD(+)], cytoplasmic (GPD1)
2. Isododecanoyl-CoA + Glycerol 3-phosphate => Coenzyme A + LPA(i-12:0/0:0); catalyst: Glycerol-3-phosphate acyltransferase 1, mitochondrial (GPAM)
3. LPA(i-12:0/0:0) + Isoheneicosanoyl-CoA => Coenzyme A + PA(i-12:0/i-21:0); catalyst: 1-acyl-sn-glycerol-3-phosphate acyltransferase epsilon (AGPAT5)
4. Cytidine triphosphate + PA(i-12:0/i-21:0) => CDP-DG(i-12:0/i-21:0) + Pyrophosphate; catalyst: Phosphatidate cytidylyltransferase 2 (CDS2); EC 2.7.7.41
5. CDP-DG(i-12:0/i-21:0) + Glycerol 3-phosphate => Cytidine monophosphate + PGP(i-12:0/i-21:0); catalyst: CDP-diacylglycerol--glycerol-3-phosphate 3-phosphatidyltransferase, mitochondrial (PGS1); EC 2.7.8.5
6. Water + PGP(i-12:0/i-21:0) => Phosphate + PG(i-12:0/i-21:0); catalyst: Phosphatidylglycerophosphatase and protein-tyrosine phosphatase 1 (PTPMT1)
7. PG(i-12:0/i-21:0) + CDP-DG(18:2(9Z,11Z)/i-21:0) => Cytidine monophosphate + CL(i-12:0/i-21:0/18:2(9Z,11Z)/i-21:0); catalyst: Cardiolipin synthase (CRLS1)

Linked pathways
Glycolysis via Dihydroxyacetone phosphate

Proteins
Phosphatidate cytidylyltransferase 2 (CDS2, O95674); Cardiolipin synthase (CRLS1, Q9UJA2); CDP-diacylglycerol--glycerol-3-phosphate 3-phosphatidyltransferase, mitochondrial (PGS1, Q32NB8); Glycerol-3-phosphate acyltransferase 1, mitochondrial (GPAM, Q9HCL2); Glycerol-3-phosphate dehydrogenase [NAD(+)], cytoplasmic (GPD1, P21695); Phosphatidylglycerophosphatase and protein-tyrosine phosphatase 1 (PTPMT1, Q8WUK0); 1-acyl-sn-glycerol-3-phosphate acyltransferase epsilon (AGPAT5, Q9NUQ2)

Metabolites
CDP-DG(18:2(9Z,11Z)/i-21:0); CDP-DG(i-12:0/i-21:0); CL(i-12:0/i-21:0/18:2(9Z,11Z)/i-21:0); Coenzyme A; Cytidine monophosphate; Cytidine triphosphate; Dihydroxyacetone phosphate; Glycerol 3-phosphate; Hydrogen Ion; Isododecanoyl-CoA; Isoheneicosanoyl-CoA; LPA(i-12:0/0:0); NAD; NADH; PA(i-12:0/i-21:0); PG(i-12:0/i-21:0); PGP(i-12:0/i-21:0); Phosphate; Pyrophosphate; Water

References
PMID 16678169, PMID 21173190, PMID 22409430, PMID 18238778, PMID 16460752, PMID 24549054, PMID 7772607, PMID 14702039, PMID 17974005